Vitamin B2 metabolism in Escherichia coli KTE66
Subsystem of AGORA2 Escherichia coli KTE66, a genome-scale metabolic model of Escherichia coli KTE66, version 2.01. It holds 15 reactions and 17 genes.

reaction | equation | compartment | EC | gene rule | PMID
3,4-Dihydroxy-2-butanone-4-phosphate synthase | D-ribulose 5-phosphate(2-) => 3,4-dihydroxy-2-butanone 4-phosphate + Formate + H+ | cytosol | 4.1.99.12 | 1182673.3.3838_6.peg | -
riboflavin synthase | 4-(1-D-Ribitylamino)-5-aminouracil + 3,4-dihydroxy-2-butanone 4-phosphate => 6,7-Dimethyl-8-(1-D-ribityl)lumazine + 2 H2O + phosphate | cytosol | 2.5.1.9 | 1182673.3.793_8.peg | -
riboflavin synthase | 2 6,7-Dimethyl-8-(1-D-ribityl)lumazine => 4-(1-D-Ribitylamino)-5-aminouracil + Riboflavin | cytosol | 2.5.1.9 | 1182673.3.2084_10.peg | -
CTP:riboflavin 5-phosphotransferase | CTP + Riboflavin <=> CDP + FMN + H+ | cytosol | - | WP_001330125.1 | -
FMN Adenylyltransferase | ATP + FMN + H+ => FAD + Diphosphate | cytosol | 2.7.7.2 | 1182673.3.379_19_17.peg | -
FMN reductase | FMN + H+ + NADH => Reduced FMN + NAD+ | cytosol | 1.5.1.29 | A1U5_RS17205 | -
Riboflavin Kinase | ATP + Riboflavin => ADP + FMN + H+ | cytosol | 2.7.1.26 | 1182673.3.379_19_17.peg | -
diaminohydroxyphosphoribosylaminopryrimidine deaminase (25drapp) | 2,5-Diamino-6-(ribosylamino)-4-(3H)-pyrimidinone 5-phosphate + H2O + H+ => 5-Amino-6-(5-phosphoribosylamino)uracil + Ammonium | cytosol | 3.5.4.26 | 1182673.3.792_2_5.peg | -
5-amino-6-(5-phosphoribosylamino)uracil reductase | 5-Amino-6-(5-phosphoribosylamino)uracil + H+ + NADPH => 5-Amino-6-(5-phosphoribitylamino)uracil + NADP+ | cytosol | 1.1.1.193 | 1182673.3.792_2_5.peg | -
pyrimidine phosphatase | 5-Amino-6-(5-phosphoribitylamino)uracil + H2O => 4-(1-D-Ribitylamino)-5-aminouracil + phosphate | cytosol | 3.1.3.- | WP_001307855.1 | -
Ferroxidase | 4 Fe2+ + 4 H+ + O2 => 4 Fe3+ + 2 H2O | cytosol | 1.16.3.1 | A1U5_RS17825 | -
GTP cyclohydrolase II | GTP + 3 H2O => 2,5-Diamino-6-hydroxy-4-(5-phosphoribosylamino)-pyrimidine + Formate + 2 H+ + Diphosphate | cytosol | 3.5.4.25 | 1182673.3.1690.peg | -
diaminohydroxyphosphoribosylaminopyrimidine deaminase | 2,5-Diamino-6-hydroxy-4-(5-phosphoribosylamino)-pyrimidine + H2O + H+ => 5-Amino-6-(5-phosphoribosylamino)uracil + Ammonium | cytosol | 3.5.4.26 | (A1U5_RS19840 and A1U5_RS19840) or (WP_001445843.1 or A1U5_RS07065) | -
GTP diphosphokinase | ATP + GTP => AMP + Guanosine 3-diphosphate 5-triphosphate + H+ | cytosol | 2.7.6.5 | A1U5_RS07625 or A1U5_RS02545 | -
5-Nucleotidase (dTMP) | H2O + NMN => phosphate + N-Ribosylnicotinamide | cytosol | 3.1.3.35, 3.1.3.5, 3.1.3.89 | A1U5_RS19510 or A1U5_RS00455 | -

Genes: 1182673.3.792_2_5.peg, 1182673.3.3838_6.peg, A1U5_RS19840, WP_001445843.1, A1U5_RS07065, A1U5_RS17825, 1182673.3.379_19_17.peg, A1U5_RS17205, 1182673.3.1690.peg, A1U5_RS07625, A1U5_RS02545, A1U5_RS19510, A1U5_RS00455, WP_001307855.1, WP_001330125.1, 1182673.3.793_8.peg, 1182673.3.2084_10.peg